Lysine degradation in an organism or community that the file does not name
Subsystem of HOT1A3_carveme_annotations_nogap_model_SEED_model (wosnat/HOT1A3-model), a genome-scale metabolic model of an organism or community that the file does not name. It holds 3 reactions and 3 genes.
The model file names no subsystems; reactions are grouped by the subsystem or pathway that their identifiers have in BiGG, VMH, KEGG or MetaCyc, so a group may be only a fragment of its pathway.

1. L lysine carboxy lyase cadaverine forming, EC 4.1.1.18
   L-Lysine + H+ -> CO2 + Cadaverine  (cytosol_0)
   Genes: ACZ81_RS14025

2. glutarate-semialdehyde:NAD+ oxidoreductase, EC 1.2.1.20
   H2O + NAD + 5-Oxopentanoate -> NADH + 2 H+ + Glutarate  (cytosol_0)
   Genes: ACZ81_RS18260 or ACZ81_RS19350

3. 6-Amino-2-oxohexanoate cyclation
   2-Oxo-6-aminocaproate -> H2O + H+ + delta1-Piperideine-2-carboxylate  (cytosol_0)
   Genes: unknown gene

Genes: ACZ81_RS14025, ACZ81_RS18260, ACZ81_RS19350